One subsystem of iCTH728 (maranasgroup/iCTH669), a genome-scale metabolic model of an organism or community that the file does not name: 61 reactions and 25 genes.
The model file names no subsystems; reactions are grouped by the subsystem or pathway that their identifiers have in BiGG, VMH, KEGG or MetaCyc, so a group may be only a fragment of its pathway.

1. Ribonucleoside triphosphate reductase  ATP, EC 1.17.4.2
   ATP_c + Reduced thioredoxin → dATP_c + H2O_c + Oxidized thioredoxin  (cytosol)
   Genes: CLO1313_RS07975_CDS_1 [CLO1313_RS07975]

2. 5'-nucleotidase (AMP), EC 3.1.3.5
   AMP_c + H2O_c → Adenosine_c + Phosphate_c  (cytosol)
   Genes: CLO1313_RS15375_CDS_1 [CLO1313_RS15375]

3. Purine-nucleoside phosphorylase (Adenosine), EC 2.4.2.1
   Adenosine_c + Phosphate_c ⇌ Adenine_c + Ribose 1 phosphate c  (cytosol)
   Genes: CLO1313_RS05375_CDS_1 [CLO1313_RS05375] or CLO1313_RS11880_CDS_1 [CLO1313_RS11880]

4. Adenine phosphoribosyltransferase, EC 2.4.2.7, 2.4.2.8
   Adenine_c + PRPP_c → AMP_c + H plus c + PPi_c  (cytosol)
   Genes: CLO1313_RS04650_CDS_1 [CLO1313_RS04650]

5. Adenylate kinase, EC 2.7.4.3
   AMP_c + ATP_c + H plus c → 2 ADP_c  (cytosol)
   Genes: CLO1313_RS02365_CDS_1 [CLO1313_RS02365]

6. Nucleoside-diphosphate kinase (ATP:GDP), EC 2.7.4.6
   ATP_c + GDP_c ⇌ ADP_c + GTP_c  (cytosol)
   Genes: CLO1313_RS07615_CDS_1 [CLO1313_RS07615]

7. Guanylate kinase (GMP:ATP), EC 2.7.4.8, 2.7.4.12
   ATP_c + GMP_c + H plus c ⇌ ADP_c + GDP_c  (cytosol)
   Genes: CLO1313_RS04815_CDS_1 [CLO1313_RS04815]

8. Cytidylate kinase (CMP), EC 2.7.4.14
   ATP_c + CMP_c + H plus c ⇌ ADP_c + CDP_c  (cytosol)
   Genes: CLO1313_RS07635_CDS_1 [CLO1313_RS07635]

9. Nucleoside-diphosphate kinase (ATP:CDP), EC 2.7.4.6
   ATP_c + CDP_c ⇌ ADP_c + CTP_c  (cytosol)
   Genes: CLO1313_RS07615_CDS_1 [CLO1313_RS07615]

10. Ribonucleoside diphosphate reductase  nuclear, EC 1.17.4.1
   ADP_c + Reduced thioredoxin → dADP_c + H2O_c + Oxidized thioredoxin  (cytosol)
   Genes: CLO1313_RS11040_CDS_1 [CLO1313_RS11040]

11. Nucleoside-diphosphate kinase, EC 2.7.4.6
   ATP_c + dADP_c → ADP_c + dATP_c  (cytosol)
   Genes: CLO1313_RS07615_CDS_1 [CLO1313_RS07615]

12. Nucleoside triphosphate pyrophosphorylase (gtp), EC 3.6.1.8, 3.6.1.19
   GTP_c + H2O_c → GMP_c + 2 H plus c + PPi_c  (cytosol)
   Genes: CLO1313_RS01245_CDS_1 [CLO1313_RS01245] or CLO1313_RS10355_CDS_1 [CLO1313_RS10355] or CLO1313_RS00435_CDS_1 [CLO1313_RS00435]

13. 5'-nucleotidase (GMP), EC 3.1.3.5
   GMP_c + H2O_c → Guanosine_c + Phosphate_c  (cytosol)
   Genes: CLO1313_RS15375_CDS_1 [CLO1313_RS15375]

14. Purine-nucleoside phosphorylase (Guanosine), EC 2.4.2.1, 2.4.2.15
   Guanosine_c + Phosphate_c ⇌ Guanine_c + Ribose 1 phosphate c  (cytosol)
   Genes: CLO1313_RS05375_CDS_1 [CLO1313_RS05375] or CLO1313_RS11880_CDS_1 [CLO1313_RS11880]

15. Purine-nucleoside phosphorylase (Deoxyguanosine), EC 2.4.2.1, 2.4.2.4
   Deoxyguanosine_c + Phosphate_c ⇌ deoxyribose 1 phosphate c + Guanine_c  (cytosol)
   Genes: CLO1313_RS05375_CDS_1 [CLO1313_RS05375] or CLO1313_RS11880_CDS_1 [CLO1313_RS11880]

16. Deoxyuridine phosphorylase, EC 2.4.2.1, 2.4.2.4, 2.4.2.23
   Deoxyuridine_c + Phosphate_c ⇌ deoxyribose 1 phosphate c + Uracil_c  (cytosol)
   Genes: CLO1313_RS05375_CDS_1 [CLO1313_RS05375] or CLO1313_RS11880_CDS_1 [CLO1313_RS11880]

17. Purine-nucleoside phosphorylase (Deoxyadenosine), EC 2.4.2.1
   Deoxyadenosine_c + Phosphate_c ⇌ deoxyribose 1 phosphate c + Adenine_c  (cytosol)
   Genes: CLO1313_RS05375_CDS_1 [CLO1313_RS05375] or CLO1313_RS11880_CDS_1 [CLO1313_RS11880]

18. Purine-nucleoside phosphorylase (Deoxyinosine), EC 2.4.2.1, 2.4.2.4
   Deoxyinosine_c + Phosphate_c ⇌ deoxyribose 1 phosphate c + HYXN_c  (cytosol)
   Genes: CLO1313_RS05375_CDS_1 [CLO1313_RS05375] or CLO1313_RS11880_CDS_1 [CLO1313_RS11880]

19. Purine-nucleoside phosphorylase (Inosine), EC 2.4.2.1, 2.4.2.15
   Inosine_c + Phosphate_c ⇌ HYXN_c + Ribose 1 phosphate c  (cytosol)
   Genes: CLO1313_RS05375_CDS_1 [CLO1313_RS05375] or CLO1313_RS11880_CDS_1 [CLO1313_RS11880]

20. Purine-nucleoside phosphorylase (Xanthosine), EC 2.4.2.1, 2.4.2.-
   Phosphate_c + Xanthosine_c ⇌ Ribose 1 phosphate c + XAN_c  (cytosol)
   Genes: CLO1313_RS05375_CDS_1 [CLO1313_RS05375] or CLO1313_RS11880_CDS_1 [CLO1313_RS11880]

21. Uracil phosphoribosyltransferase, EC 2.4.2.9
   PRPP_c + Uracil_c → H plus c + PPi_c + UMP_c  (cytosol)
   Genes: CLO1313_RS00955_CDS_1 [CLO1313_RS00955] or CLO1313_RS06410_CDS_1 [CLO1313_RS06410]

22. UMP kinase, EC 2.7.4.4, 2.7.4.14, 2.7.4.22
   ATP_c + H plus c + UMP_c → ADP_c + UDP_c  (cytosol)
   Genes: CLO1313_RS07635_CDS_1 [CLO1313_RS07635] or CLO1313_RS06160_CDS_1 [CLO1313_RS06160]

23. Nucleoside-diphosphate kinase (ATP:UDP), EC 2.7.4.6
   ATP_c + UDP_c → ADP_c + UTP_c  (cytosol)
   Genes: CLO1313_RS07615_CDS_1 [CLO1313_RS07615]

24. Uridine triphosphate pyrophosphohydrolase Pyrimidine metabolism EC:3.6.1.19, EC 3.6.1.8
   H2O_c + UTP_c → 2 H plus c + PPi_c + UMP_c  (cytosol)
   Genes: CLO1313_RS01245_CDS_1 [CLO1313_RS01245] or CLO1313_RS00435_CDS_1 [CLO1313_RS00435] or CLO1313_RS10355_CDS_1 [CLO1313_RS10355]

25. Deoxyadenylate kinase, EC 2.7.4.3, 2.7.4.11
   ATP_c + dAMP_c + H plus c → ADP_c + dADP_c  (cytosol)
   Genes: CLO1313_RS02365_CDS_1 [CLO1313_RS02365]

26. Cytidine deaminase, EC 3.5.4.5
   Cytidine_c + H2O_c + H plus c → NH3_c + Uridine_c  (cytosol)
   Genes: CLO1313_RS11915_CDS_1 [CLO1313_RS11915] or CLO1313_RS05815_CDS_1 [CLO1313_RS05815]

27. DCTP deaminase, EC 3.5.4.13
   dCTP_c + H2O_c + H plus c ⇌ dUTP_c + NH3_c  (cytosol)
   Genes: CLO1313_RS11380_CDS_1 [CLO1313_RS11380]

28. DUTP diphosphatase, EC 3.6.1.19, 3.6.1.23
   dUTP_c + H2O_c → dUMP_c + 2 H plus c + PPi_c  (cytosol)
   Genes: CLO1313_RS01245_CDS_1 [CLO1313_RS01245]

29. Thymidylate synthase, EC 2.1.1.45
   dUMP_c + 5 10 Methylenetetrahydrofolate c → Dihydrofolate_c + dTMP_c  (cytosol)
   Genes: CLO1313_RS05250_CDS_1 [CLO1313_RS05250]

30. 5'-nucleotidase (dTMP), EC 3.1.3.5, 3.1.3.35
   dTMP_c + H2O_c → Phosphate_c + Thymidine_c  (cytosol)
   Genes: CLO1313_RS15375_CDS_1 [CLO1313_RS15375]

31. DTMP kinase, EC 2.7.4.9, 2.7.4.12
   ATP_c + dTMP_c + H plus c → ADP_c + dTDP_c  (cytosol)
   Genes: CLO1313_RS14050_CDS_1 [CLO1313_RS14050]

32. Nucleoside-diphosphate kinase (ATP:dTDP), EC 2.7.4.6
   ATP_c + dTDP_c → ADP_c + TTP_c  (cytosol)
   Genes: CLO1313_RS07615_CDS_1 [CLO1313_RS07615]

33. Deoxycytidine deaminase, EC 3.5.4.5, 3.5.4.14
   Deoxycytidine_c + H2O_c + H plus c → Deoxyuridine_c + NH3_c  (cytosol)
   Genes: CLO1313_RS11915_CDS_1 [CLO1313_RS11915] or CLO1313_RS05815_CDS_1 [CLO1313_RS05815]

34. ATP amine hydrolysis (spontaneous), EC 3.5.4.18
   ATP_c + H2O_c + H plus c → ITP_c + NH3_c  (cytosol)

35. Nucleoside triphosphate pyrophosphorylase (itp), EC 3.6.1.8, 3.6.1.19
   H2O_c + ITP_c → 2 H plus c + IMP_c + PPi_c  (cytosol)
   Genes: CLO1313_RS01245_CDS_1 [CLO1313_RS01245] or CLO1313_RS10355_CDS_1 [CLO1313_RS10355] or CLO1313_RS00435_CDS_1 [CLO1313_RS00435]

36. Deoxyguanylate kinase (dGMP:ATP), EC 2.7.4.8, 2.7.4.12
   ATP_c + dGMP_c + H plus c → ADP_c + dGDP_c  (cytosol)
   Genes: CLO1313_RS04815_CDS_1 [CLO1313_RS04815]

37. Nucleoside-diphosphate kinase (ATP:dGDP), EC 2.7.4.6
   ATP_c + dGDP_c → ADP_c + dGTP_c  (cytosol)
   Genes: CLO1313_RS07615_CDS_1 [CLO1313_RS07615]

38. Nucleoside triphosphate pyrophosphorylase (dgtp), EC 3.6.1.19
   dGTP_c + H2O_c → dGMP_c + 2 H plus c + PPi_c  (cytosol)
   Genes: CLO1313_RS01245_CDS_1 [CLO1313_RS01245]

39. 5'-nucleotidase (dGMP), EC 3.1.3.5
   dGMP_c + H2O_c → Deoxyguanosine_c + Phosphate_c  (cytosol)
   Genes: CLO1313_RS15375_CDS_1 [CLO1313_RS15375]

40. Nucleoside triphosphate tripolyhydrolase, EC 3.1.5.1
   dGTP_c + H2O_c → Deoxyguanosine_c + Triphosphate_c  (cytosol)
   Genes: CLO1313_RS06700_CDS_1 [CLO1313_RS06700] or CLO1313_RS14215_CDS_1 [CLO1313_RS14215]

41. 5'-nucleotidase (IMP), EC 3.1.3.5
   H2O_c + IMP_c → Inosine_c + Phosphate_c  (cytosol)
   Genes: CLO1313_RS15375_CDS_1 [CLO1313_RS15375]

42. Uridine kinase  ATPUridine, EC 2.7.1.48
   ATP_c + Uridine_c → ADP_c + H plus c + UMP_c  (cytosol)
   Genes: CLO1313_RS09560_CDS_1 [CLO1313_RS09560]

43. 5'-nucleotidase (UMP), EC 3.1.3.5
   H2O_c + UMP_c → Phosphate_c + Uridine_c  (cytosol)
   Genes: CLO1313_RS15375_CDS_1 [CLO1313_RS15375]

44. Uridine kinase (GTP:Uridine), EC 2.7.1.48
   GTP_c + Uridine_c → GDP_c + H plus c + UMP_c  (cytosol)
   Genes: CLO1313_RS09560_CDS_1 [CLO1313_RS09560]

45. Ribonucleoside-diphosphate reductase (GDP), EC 1.17.4.1
   GDP_c + Reduced thioredoxin → dGDP_c + H2O_c + Oxidized thioredoxin  (cytosol)
   Genes: CLO1313_RS11040_CDS_1 [CLO1313_RS11040]

46. 5'-nucleotidase (CMP), EC 3.1.3.5, 3.1.3.91
   CMP_c + H2O_c → Cytidine_c + Phosphate_c  (cytosol)
   Genes: CLO1313_RS15375_CDS_1 [CLO1313_RS15375]

47. ATP:cytidine 5'-phosphotransferase, EC 2.7.1.48
   ATP_c + Cytidine_c → ADP_c + CMP_c + H plus c  (cytosol)
   Genes: CLO1313_RS09560_CDS_1 [CLO1313_RS09560]

48. Cytidine kinase (GTP), EC 2.7.1.48
   Cytidine_c + GTP_c → CMP_c + GDP_c + H plus c  (cytosol)
   Genes: CLO1313_RS09560_CDS_1 [CLO1313_RS09560]

49. ADPribose diphosphatase, EC 3.6.1.13, 3.6.1.21, 3.6.1.-
   ADPribose_c + H2O_c → AMP_c + 2 H plus c + ribose 5 phosphate c  (cytosol)
   Genes: CLO1313_RS07815_CDS_1 [CLO1313_RS07815]

50. 5'-nucleotidase (dCMP), EC 3.1.3.5
   dCMP_c + H2O_c → Deoxycytidine_c + Phosphate_c  (cytosol)
   Genes: CLO1313_RS15375_CDS_1 [CLO1313_RS15375]

51. 5'-nucleotidase (dAMP), EC 3.1.3.5
   dAMP_c + H2O_c → Deoxyadenosine_c + Phosphate_c  (cytosol)
   Genes: CLO1313_RS15375_CDS_1 [CLO1313_RS15375]

52. 5'-nucleotidase (XMP), EC 3.1.3.5
   H2O_c + XMP_c → Phosphate_c + Xanthosine_c  (cytosol)
   Genes: CLO1313_RS15375_CDS_1 [CLO1313_RS15375]

53. Nucleoside triphosphate pyrophosphorylase (xtp), EC 3.6.1.19
   H2O_c + XTP_c → 2 H plus c + PPi_c + XMP_c  (cytosol)
   Genes: CLO1313_RS01245_CDS_1 [CLO1313_RS01245]

54. Nucleoside triphosphate pyrophosphorylase (ditp), EC 3.6.1.19
   dITP_c + H2O_c → dIMP_c + 2 H plus c + PPi_c  (cytosol)
   Genes: CLO1313_RS01245_CDS_1 [CLO1313_RS01245] or CLO1313_RS10355_CDS_1 [CLO1313_RS10355] or CLO1313_RS00435_CDS_1 [CLO1313_RS00435]

55. Ribonucleoside triphosphate reductase  UTP, EC 1.17.4.2
   Reduced thioredoxin + UTP_c → dUTP_c + H2O_c + Oxidized thioredoxin  (cytosol)
   Genes: CLO1313_RS07975_CDS_1 [CLO1313_RS07975]

56. Ribonucleoside diphosphate reductase  UDP   nuclear, EC 1.17.4.1
   Reduced thioredoxin + UDP_c → dUDP_c + H2O_c + Oxidized thioredoxin  (cytosol)
   Genes: CLO1313_RS11040_CDS_1 [CLO1313_RS11040]

57. Nucleoside-diphosphate kinase (ATP:dUDP), EC 2.7.4.6
   ATP_c + dUDP_c → ADP_c + dUTP_c  (cytosol)
   Genes: CLO1313_RS07615_CDS_1 [CLO1313_RS07615]

58. Ribonucleoside triphosphate reductase  CTP, EC 1.17.4.2
   CTP_c + Reduced thioredoxin → dCTP_c + H2O_c + Oxidized thioredoxin  (cytosol)
   Genes: CLO1313_RS07975_CDS_1 [CLO1313_RS07975]

59. Ribonucleoside-diphosphate reductase (CDP), EC 1.17.4.1
   CDP_c + Reduced thioredoxin → dCDP_c + H2O_c + Oxidized thioredoxin  (cytosol)
   Genes: CLO1313_RS11040_CDS_1 [CLO1313_RS11040]

60. ATP:dCDP phosphotransferase, EC 2.7.4.6
   ATP_c + dCDP_c → ADP_c + dCTP_c  (cytosol)
   Genes: CLO1313_RS07615_CDS_1 [CLO1313_RS07615]

61. Ribonucleoside triphosphate reductase  GTP, EC 1.17.4.2
   GTP_c + Reduced thioredoxin → dGTP_c + H2O_c + Oxidized thioredoxin  (cytosol)
   Genes: CLO1313_RS07975_CDS_1 [CLO1313_RS07975]

Genes: CLO1313_RS02365_CDS_1, CLO1313_RS07615_CDS_1, CLO1313_RS07635_CDS_1, CLO1313_RS06160_CDS_1, CLO1313_RS15375_CDS_1, CLO1313_RS04650_CDS_1, CLO1313_RS04815_CDS_1, CLO1313_RS01245_CDS_1, CLO1313_RS10355_CDS_1, CLO1313_RS00435_CDS_1, CLO1313_RS09560_CDS_1, CLO1313_RS00955_CDS_1, CLO1313_RS06410_CDS_1, CLO1313_RS07815_CDS_1, CLO1313_RS05375_CDS_1, CLO1313_RS11880_CDS_1, CLO1313_RS06700_CDS_1, CLO1313_RS14215_CDS_1, CLO1313_RS11915_CDS_1, CLO1313_RS05815_CDS_1, CLO1313_RS07975_CDS_1, CLO1313_RS11040_CDS_1, CLO1313_RS05250_CDS_1, CLO1313_RS11380_CDS_1, CLO1313_RS14050_CDS_1

Subsystem: Nucleotide Salvage Pathway